Transport, Peroxisomal in Homo sapiens
Subsystem of A498_Zielinski_2017_core (PhysiCelldFBA/dfba_sbml_models), a genome-scale metabolic model of Homo sapiens. It holds 12 reactions.
The model file names no subsystems; reactions are grouped by the subsystem or pathway that their identifiers have in BiGG, VMH, KEGG or MetaCyc, so a group may be only a fragment of its pathway.

reaction | equation | compartment | EC | gene rule | PMID
ADP transporter, peroxisomal | ADP [cytosol] ⇌ ADP [peroxisome] | several | - | - | -
ATP transporter, peroxisomal | ATP [cytosol] ⇌ ATP [peroxisome] | several | - | - | -
CO2 peroxisomal transport | CO2 [cytosol] ⇌ CO2 [peroxisome] | several | - | - | -
coenzyme A transport, peroxisomal | CoA [cytosol] ⇌ CoA [peroxisome] | several | - | - | -
lipid, flip-flop intracellular transport | Farnesyl diphosphate [peroxisome] ⇌ Farnesyl diphosphate [endoplasmic reticulum] | several | - | - | -
H2O transport, peroxisomal | H2O [cytosol] ⇌ H2O [peroxisome] | several | - | - | -
Hydroxymethylglutaryl-CoA reversible peroxisomal transport | Hydroxymethylglutaryl-CoA [cytosol] ⇌ Hydroxymethylglutaryl-CoA [peroxisome] | several | - | - | -
H transporter, peroxisome | H+ [cytosol] ⇌ H+ [peroxisome] | several | - | - | -
NADPH transporter, peroxisome | NADPH [cytosol] → NADPH [peroxisome] | several | - | - | -
NADP transporter, peroxisome | NADP+ [peroxisome] → NADP+ [cytosol] | several | - | - | -
O2  transport, peroxisomal | O2 [cytosol] ⇌ O2 [peroxisome] | several | - | - | -
Diphosphate transporter, peroxisome | Diphosphate [cytosol] ⇌ Diphosphate [peroxisome] | several | - | - | -